output_pathwaytools_UTI89 (PaulineGHG/aucomana): flavin biosynthesis I (bacteria and plants)
Organism: an organism or community that the file does not name
6 reactions and 6 genes.

1. 3,4-dihydroxy-2-butanone 4-phosphate synthase (DIOHBUTANONEPSYN-RXN)
   D-ribulose 5-phosphate -> H+ + formate + 1-deoxy-L-glycero-tetrulose 4-phosphate  (cytosol)
   Genes: UTI89_C3483

2. 3,4-dihydroxy-2-butanone 4-phosphate synthase (GTP-CYCLOHYDRO-II-RXN)
   3 H2O + GTP -> 2 H+ + diphosphate + 2,5-diamino-6-(5-phospho-D-ribosylamino)pyrimidin-4(3H)-one + formate  (cytosol)
   Genes: (UTI89_C3483) or (UTI89_C1548)

3. diaminohydroxyphosphoribosylaminopyrimidine deaminase; 5-amino-6-(5-phosphoribosylamino)uracil reductase (RIBOFLAVINSYNDEAM-RXN)
   H+ + H2O + 2,5-diamino-6-(5-phospho-D-ribosylamino)pyrimidin-4(3H)-one -> 5-amino-6-(5-phospho-D-ribosylamino)uracil + ammonium  (cytosol)
   Genes: UTI89_C0436

4. diaminohydroxyphosphoribosylaminopyrimidine deaminase; 5-amino-6-(5-phosphoribosylamino)uracil reductase (RIBOFLAVINSYNREDUC-RXN)
   5-amino-6-(5-phospho-D-ribosylamino)uracil + NADPH + H+ -> 5-amino-6-(5-phospho-D-ribitylamino)uracil + NADP+  (cytosol)
   Genes: UTI89_C0436

5. riboflavin synthase beta chain (RIBOFLAVIN-SYN-RXN)
   H+ + 2 6,7-dimethyl-8-(1-D-ribityl)lumazine -> 5-amino-6-(D-ribitylamino)uracil + riboflavin  (cytosol)
   Genes: (UTI89_C0437) or (UTI89_C1853)

6. riboflavin biosynthesis protein RibF; riboflavin kinase (flavokinase) (RIBOFLAVINKIN-RXN)
   riboflavin + ATP -> FMN + ADP + H+  (cytosol)
   Genes: UTI89_C0027